Exchange and demand reactions in an organism or community that the file does not name
Subsystem of iCBI665 (debolina27/UCYN-A-symbiosis-metabolic-modeling), a genome-scale metabolic model of an organism or community that the file does not name. It holds 695 reactions.

Boundary reactions, extracellular, leaves the system: 1,2-Diacyl-sn-glycerol (dioctadec-9-12-dienoyl, n-C18:2)_e; O-Acetyl-L-serine; dGTP; tRNA containing N1-methylguanine; CDP-1,2-dioctadecanoylglycerol; ADPglucose; UDP-3-O-(beta-hydroxymyristoyl)-D-glucosamine; Sedoheptulose7-phosphate; 10-Formyl-THF-L-glutamate; Benzylpenicilloic acid; Hydroxypyruvate; 7,8-Dihydrobiopterin; Naringenin; 4-Methyl-5--2-phosphoethyl-thiazole; Xanthosine; D-Glucosamine1-phosphate; Phosphatidylglycerol (dioctadec-9-12-15-trienoyl, n-C18:3)_e; (R)-3-Hydroxydecanoyl-[acyl-carrier protein]; XMP; Phosphatidylglycerol (dioctadec-9-12-dienoyl, n-C18:2)_e; Isopentenyldiphosphate; Divinylprotochlorophyllide; Phenylpyruvate; Octadecenoyl-ACP; 5-Methyltetrahydropteroyltri-L-glutamate; H2CO3; 5-Methylcytosine; 1,2-dioctadec-11-enoyl-sn-glycerol 3-phosphate; Gln-tRNA(Gln); Plastoquinol-9; UDP-3-O-(beta-hydroxymyristoyl)-N-acetylglucosamine; 1,2-Diacyl-sn-glycerol dioctadec-11-enoyl; (R)-3-Hydroxybutanoyl-[acyl-carrier protein]; Cytosine; Digalactosyl-diacylglycerol(n-C16:1)_e; 3-Oxostearoyl-[acp]; BIOT; L-Aspartate4-semialdehyde; Inosine; TPP; 6-phospho-D-glucono-1-5-lactone; Biotinyl-5-AMP; Guanine; dTDPglucose; Uridine; Hexadecenoyl-ACP; AICAR; Octadecynoyl-CoA; dTDP-4-oxo-6-deoxy-D-glucose; 4-Phospho-L-aspartate; LacCer; Glycerate; Agmatine; 5-Formyltetrahydrofolate; Heptadecane; Zeaxanthin; L-Isoleucine; 1,2-Diacyl-3-beta-D-galactosyl-sn-glycerol (n-C16:1)_e; two linked disacharide pentapeptide and tetrapeptide murein units (uncrosslinked, middle of chain); UDP-N-acetylmuramoyl-L-alanyl-D-gamma-glutamyl-meso-2-6-diaminopimelate; 2,5-Diamino-6-(5'-phosphoribosylamino)-4-pyrimidineone; L-Leucine; tRNA(Ser); trans,trans,cis-Geranylgeranyl diphosphate; tRNA pseudouridine; D-Glucose; Geranyldiphosphate; 4-Hydroxy-benzylalcohol; Adenosylcobinamide-GDP; S-Dihydroorotate; Dihydrofolate; Digalactosyl-diacylglycerol(n-C18:0)_e; two disacharide linked murein units, tetrapeptide corsslinked tetrapeptide (A2pm->D-ala) (middle of chain); 1-deoxy-D-xylulose5-phosphate; Iso-C16:0 CoA; two disacharide linked murein units, pentapeptide corsslinked tripeptide (A2pm->A2pm) (middle of chain); hexadecanoyl-acp; Phosphatidylglycerol dihexadecanoyl; L-Threonine phosphate; Phosphopantetheine; CDP-1,2-dioctadec-11-enoylglycerol; Cobyrinate; FMN; 3-Hydroxystearoyl-[acp]; UDPglucuronate; Deoxyinosine; Heme; L-Lysyl-tRNA; Phosphatidylglycerophosphate dihexadec-9-enoyl; UDP-galactose; CO2; Glycerone; 5-Deoxyleucopelargonidin; 5-Aminolevulinate; N-Acetyl-beta-D-mannosaminyl-1,4-N-acetyl-D- glucosaminyldiphosphoundecaprenol; fa4; S-Adenosylmethioninamine; fa11; FADH2; Myristoyl-CoA; Protoporphyrin; octadecynoate; alpha-Ribazole; UMP; 2-Isopropylmalate; octanoate; tRNA queuine; deoxyribose-5-phosphate; Dolichyl phosphate D-mannose; Hydrogenobyrinate; strcoa; DAHP; Globoside; Uracil; 5'-Deoxyadenosine; trdox; Stearoyl-[acyl-carrier protein]; Octanoyl-ACP; UDP-glucose; D-mannose-6-phosphate; D-Glycero-D-manno-heptose7-phosphate; FMNH2; hemeO; ABEE; Penicillin G; Dihydrolipoamide_e; UTP; Pyruvate; 1-tetradecanoyl-sn-glycerol 3-phosphate; CTP; two disacharide linked murein units, tripeptide crosslinked tripeptide (A2pm->A2pm) (middle of chain); 3-Phosphonooxypyruvate; Iso-C16:1 CoA; N-Acetyl-D-glucosamine 6-phosphate; NADPH; Phosphoenolpyruvate; 6-Phospho-D-gluconate; Cadaverine; 1-hexadecanoyl-sn-glycerol 3-phosphate; Glycolaldehyde; 1,2-Diacyl-sn-glycerol dioctadecanoyl; 1-octadecanoyl-sn-glycerol 3-phosphate; L-Glutamate1-semialdehyde; Decanoyl-CoA; 2-Oxopropanal; NH3; UDP-N-acetylmuramoyl-L-alanine; Malonyl-acyl-carrierprotein-; tRNA(Ala); Phosphatidylglycerophosphate ditetradecanoyl.

Boundary reactions, extracellular, leaves the system: tRNA(Gly); 1,2-Diacyl-3-beta-D-galactosyl-sn-glycerol (n-C18:0)_e; 2-Oxobutyrate; GMP; Digalactosyl-diacylglycerol(n-C14)_e; 1,2-dihexadec-9-enoyl-sn-glycerol 3-phosphate; L-Amino acid; tetrahydrodipicolinate; 4-phosphopantothenate; 13(1)-Oxo-Mg-protoporphyrin IX 13-monomethyl ester; 4-Amino-2-methyl-5-diphosphomethylpyrimidine; Hexanoyl-ACP; D-fructose-1-phosphate; Reduced plastocyanin; tRNA uridine; 4-Hydroxy-2-oxoglutarate; PAN; Lycopene; Cobalt-precorrin 8; L-Tyrosyl-tRNA(Tyr); (2'S)-Deoxymyxol 2'-(2,4-di-O-methyl-alpha-L-fucoside); CDPparatose; 1,2-Diacyl-3-beta-D-galactosyl-sn-glycerol (n-C18:3)_e; L-Lysine; Lauroyl-CoA; GTP; Sepiapterin; Myristic acid; GSH; CDP; 1-octadec-9-12-dienoyl-sn-glycerol 3-phosphate_e; 1,2-dioctadec-9-12-15-trienoyl-sn-glycerol 3-phosphate_e; Sulfoquinovosyldiacylglycerol (n-C18:3)_e; two disacharide linked murein units, tripeptide crosslinked tetrapeptide (A2pm->D-ala) (middle of chain); Garbanzol; D-Lactate; Tetrahydrofolate; L-Aspartate; Dodecanoyl-ACP; 1-octadec-9-12-15-trienoyl-sn-glycerol 3-phosphate_e; dCTP; cis-3,4-Leucopelargonidin; Phosphatidylglycerol dihexadec-9-enoyl; Niacin; Phosphatidylglycerophosphate dihexadecanoyl; Iso-C17:0 CoA; 6-Lactoyl-5,6,7,8-tetrahydropterin; 1,2-ditetradecanoyl-sn-glycerol 3-phosphate; GA2; Phosphatidylglycerophosphate dioctadec-11-enoyl; CDP-4-dehydro-3,6-dideoxy-D-glucose; Myristoyl-ACP; 2-Succinyl-5-enolpyruvyl-6-hydroxy-3-cyclohexene-1-carboxylate; L-Tyrosine; Thiamine phosphate; UDP-N-acetylglucosamine; Succinylbenzoyl-CoA; (2E)-Hexadecenoyl-[acp]; UDP-6-sulfoquinovose; THF-L-glutamate; fa6coa; 7-8-Diaminononanoate; 3-Oxohexanoyl-[acp]; Phosphatidylglycerophosphate (dioctadec-9-12-dienoyl, n-C18:2)_e; 6-hydroxymethyl dihydropterin; N-Carbamoyl-L-aspartate; D-Alanine; Homocysteine; Dihydroneopterin phosphate; Cobalt-precorrin 6B; hexadecenoate; Penicilloic acid; Dihydrodipicolinate; dUTP; Vitamin K1; Chitobiose; zeta-Carotene; Phytyl diphosphate; Glyoxalate; p-hydroxyphenylpyruvate; Lipoamide_e; D-glucose-6-phosphate; L-Arginine; L-Alanyl-tRNA; Acetoacetyl-ACP; Solanesyl diphosphate; Pyridoxine phosphate; D-Glutamate; Isochorismate; NADP; Fatty acid (Iso-C17:1); CMP; CDP-4-dehydro-6-deoxy-D-glucose; Digalactosyl-diacylglycerol(n-C18:1)_e; L-Tryptophan; 2-C-methyl-D-erythritol2-4-cyclodiphosphate; CDP-1,2-dioctadec-9-12-dienoylglycerol_e; tRNA guanine; L-Prolyl-tRNA(Pro); n-acetylglutamyl-phosphate; 3-oxooctanoyl-acp; N-Acetyl-D-glucosamine1-phosphate; D-Glyceraldehyde; Apiforol; 3-Amino-2-oxopropyl phosphate; Hexanoyl-CoA; Undecaprenyl-diphospho-N-acetylmuramoyl--N-acetylglucosamine-L-ala-D-glu-meso-2-6-diaminopimeloyl-D-ala-D-ala; hemeA; 1,3-Bisphospho-D-glycerate; Ethylamine; (2E)-Dodecenoyl-[acp]; (2E)-Octadecenoyl-[acp]; Sulfoquinovosyldiacylglycerol (n-C18:1)_e; L-Alanine; dIDP; tRNA(Thr); NADH; D-Mannose1-phosphate; Leucodelphinidin; Anteiso-C17:0 CoA; two linked disacharide tripeptide murein units (uncrosslinked, middle of chain); beta-Tocopherol; tRNA(Leu); Adenosyl cobinamide phosphate; Sulfoquinovosyldiacylglycerol (n-C18:2)_e; tRNA(Arg); N-Acetylornithine; tRNA(Tyr); fa11coa; Undecaprenyl diphospho N-acetyl-glucosamine; Dimethylbenzimidazole; 2-methyl-6-solanyl-1,4-benzoquinone_e; CoproporphyrinogenIII; D-Erythrose4-phosphate; Deoxyguanosine; 3-oxotetradecanoyl-acp; 6-7-Dimethyl-8--1-D-ribityllumazine; 1,2-Diacyl-sn-glycerol dihexadec-9-enoyl; Cob(II)yrinate diamide; Fisetinin-3,4-diol; L-Cysteine; Dihydropteroate; Cobalt-precorrin 6; Protochlorophyllide; (R)-1-Aminopropan-2-yl phosphate; Palmitoyl-CoA; Dolichyl phosphate; Octanoyl-CoA; L-Asparagine; Homocitrate.

Boundary reactions, extracellular, leaves the system: O-Phospho-L-homoserine; ADP; (R)-2-Ethylmalate; Chorismate; beta-Cryptoxanthin; two linked disacharide pentapeptide murein units (uncrosslinked, middle of chain); beta-Pyrazol-1-ylalanine; Tetrahydropteroyltri-L-glutamate; Glyceraldehyde3-phosphate; Cobalt-precorrin 4; Triphosphate; Galactose; UDP; L-Methionyl-tRNA; SHCHC; GDP-L-fucose; fa12coa; Ornithine; alpha-Ribazole 5'-phosphate; Guanosine 5'-triphosphate,3'-diphosphate; Aromadendrin; Precorrin 3A; APS_e; L-Cysteinyl-tRNA(Cys); Vitamin E; D-3-Hydroxydodecanoyl-[acp]; trdrd; Precorrin 6B; 5-Amino-6--5-phosphoribitylaminouracil; tRNA(Phe); UDP-N-acetylmuramoyl-L-alanyl-D-glutamyl-6-carboxy-L-lysyl-D-alanyl- D-alanine; Iso-C14:0 CoA; two linked disacharide tetrapeptide and tripeptide murein units (uncrosslinked, middle of chain); Undecaprenyl-diphospho-N-acetylmuramoyl-L-alanyl-D-glutamyl-meso-2-6-diaminopimeloyl-D-alanyl-D-alanine; 5-O--1-Carboxyvinyl-3-phosphoshikimate; dUDP; 1,2-dihexadecanoyl-sn-glycerol 3-phosphate; D-Ribulose5-phosphate; L-Histidyl-tRNA(His); CDP-1,2-dihexadec-9-enoylglycerol; 3-Hydroxyechinenone; fa12; tetradecenoate; Supraene; Propionyl-CoA; gamma-Glutamylcysteine; L-Threonine; Phytofluene; Orotidylic acid; 2-Amino-3-oxo-4-phosphonooxybutyrate; (2E)-Decenoyl-[acp]; hexacosanoate; Adenosine; Hexacosanoyl-CoA; Deoxyuridine; 1,2-Diacyl-sn-glycerol dihexadecanoyl; Penam; FAD; Hexadecenoyl-CoA; Glycyl-tRNA(Gly); Trehalose 6-phosphate; L-Proline; Carboxylic acid; tRNA(Gln); tetracosanoate; L-Threonyl-tRNA(Thr); CDP-1,2-dihexadecanoylglycerol; dADP; fa1coa; Sulfoquinovosyldiacylglycerol (n-C16:1)_e; 5-Amino-6--5-phosphoribosylaminouracil; 1-hexadec-9-enoyl-sn-glycerol 3-phosphate; 2-C-methyl-D-erythritol4-phosphate; Eriodictyol; dTMP; Glycerol; QH2; 5-Dehydroquinate; Luteoforol; (2E)-Tetradecenoyl-[acp]; Asn-tRNA(Asn); Pseudouridine 5'-phosphate; 22-Hopanol; N-Acyl-L-amino acid; 3-phosphoshikimate; Sulfoquinovosyldiacylglycerol (n-C18:0)_e; 13(1)-Hydroxy-Mg-protoporphyrin IX 13-monomethyl ester; PRPP; Bactoprenyl diphosphate; 2-phospho-4--cytidine5-diphospho-2-C-methyl-D-erythritol; Pantoate; dGMP; N-Formyl-L-methionine; tRNA(Val); L-Isoleucyl-tRNA(Ile); Ferrocytochrome c6_e; D-fructose-1,6-bisphosphate; Nicotinate ribonucleotide; N-Ethylglycine; delta-Tocopherol; Cytidine; DMAPP; L-Aspartyl-tRNA(Asp); Phosphatidylglycerophosphate dioctadecanoyl; Decanoate; 2-Phospho-D-glycerate; GDP-mannose; GM3; Mg-protoporphyrin IX; 3-Phosphoglycerate; L-Histidine; D-Glucosamine phosphate; UDP-N-acetylmuramoyl-L-alanyl-D-glutamate; Glycogen; Pentadecane; Ampelopsin; Sulfoquinovosyldiacylglycerol (n-C16:0)_e; alpha-D-Galactosyl-diphosphoundecaprenol; 2-Hydroxyethyl-ThPP; UDP-N-acetyl-D-mannosamine; Phytoene; Oxaloacetate; Sarcosine; 1,2-Diacyl-3-beta-D-galactosyl-sn-glycerol (n-C14)_e; HMA; L-Glutamate; L-Valine; Acetyl-CoA; L-Serine; (2E)-Octenoyl-[acp]; Amylose; Bactoprenyl diphosphate; fa4coa; Diploptene; Fustin; 4-Phosphoerythronate; L-Glutamyl-tRNA-Glu; three disacharide linked murein units (pentapeptide crosslinked tetrapeptide (A2pm->D-ala) tetrapeptide corsslinked tetrapeptide (A2pm->D-ala)) (middle of chain); 1,2-dioctadec-9-12-dienoyl-sn-glycerol 3-phosphate_e; Lignoceroyl-CoA; Butyryl-ACP; Fatty acid (Iso-C16:1); 2-Acetamido-5-oxopentanoate; Co2+; Taxifolin; L-Phenylalanyl-tRNA(Phe); 4--1-D-Ribitylamino-5-aminouracil; Lipid X; 3-Dehydroshikimate; 4-(Phosphonooxy)-threonine.

Boundary reactions, extracellular, leaves the system: N-Acetylmannosamine 6-phosphate; ATP; octadecenoate; UDPMurAc(oyl-L-Ala-D-gamma-Glu-L-Lys-D-Ala-D-Ala); S-Acetyldihydrolipoamide_e; dAMP; L-Tryptophanyl-tRNA(Trp); tRNA(Lys); Phosphatidylglycerol ditetradecanoyl; Octadecanal; Glycerone-phosphate; 3-oxodecanoyl-acp; Iso-C17:1 CoA; Fatty acid (Anteiso-C17:1); H2; S-Adenosyl-L-methionine; two disacharide linked murein units, pentapeptide crosslinked tetrapeptide (A2pm->D-ala) (middle of chain); (2E)-Hexenoyl-[acp]; Formate; Glycine; TTP; 2-Amino-4-hydroxy-6-hydroxymethyl-7-8-dihydropteridinediphosphate; Glycerol-3-phosphate; fa3coa; dITP; Oxidized glutathione; Deoxycytidine; 2-Oxoglutarate; dTDP-4-oxo-L-rhamnose; UDP-2,3-bis(3-hydroxytetradecanoyl)glucosamine; Glucose-1-phosphate; D-3-Hydroxyhexanoyl-[acp]; L-Seryl-tRNA(Ser); ddca; Octadecenoyl-CoA; 7,8-Dihydroneopterin 3'-triphosphate; Pyrazole; Deoxyadenosine; 3-4-dihydroxy-2-butanone4-phosphate; Iminoaspartate; Precorrin 4; D-fructose-6-phosphate; Iso-C15:0 CoA; D-Ribose; dUMP; H+; UDP-N-acetylglucosamine enolpyruvate; Decanoyl-ACP; FAICAR; 1-Aminopropan-2-ol; N-Ribosylnicotinamide; ribose-5-phosphate; UDP-MurNAc; Glu-tRNA(Gln); tRNA(Ile); But-2-enoyl-[acyl-carrier protein]; tRNA(Trp); Chlorophyllide_e; Adenosyl cobinamide; Propionate; fa6; Shikimate; Citramalate; L-Homoserine; S-Adenosyl-homocysteine; 1-Hydroxy-2-methyl-2-butenyl 4-diphosphate; (R)-S-Lactoylglutathione; Hydroxymethylbilane; Ala-Ala; Phosphatidylglycerol dioctadecanoyl; Dihydroneopterin; dCDP; fa1; Prephytoene diphosphate; Undecaprenylphosphate; Resivit; Adenine; L-Leucyl-tRNA; Precorrin 5; L-Phenylalanine; tRNA(His); dTDP; 1,2-Diacyl-sn-glycerol ditetradecanoyl; Digalactosyl-diacylglycerol(n-C16)_e; 1-octadec-11-enoyl-sn-glycerol 3-phosphate; Cob(I)yrinate diamide; Precorrin 3B; Precorrin 6A; UDP-N-acetylmuramoyl-L-alanyl-D-glutamyl-L-lysine; (3R,2'S)-Myxol 2'-(2,4-di-O-methyl-alpha-L-fucoside); R-3-hydroxypalmitoyl-acyl-carrierprotein-; Adenosine 3-5-bisphosphate; Nicotinamide ribonucleotide; 3-phosphoadenylylsulfate; 4-Hydroxybenzoate; Cobalt-precorrin 5; Adenosyl cobyrinate diamide; three disacharide linked murein units (tetrapeptide crosslinked tetrapeptide (A2pm->D-ala) & tetrapeptide corsslinked tetrapeptide (A2pm->D-ala)) (middle of chain); L-Valyl-tRNA(Val); L-Glutamyl 5-phosphate; Hydrogenobyrinate diamide; Dethiobiotin; Quinolinate; Palmitate; ProtoporphyrinogenIX; 1-4-Dihydroxy-2-naphthoate; 3-Methyl-2-oxobutanoate; Hexanoate; Guanosine 3',5'-bis(diphosphate); Octadecynoyl-ACP; Plastoquinone A; Tetrahydrobiopterin; 1,2-Diacyl-3-beta-D-galactosyl-sn-glycerol (n-C18:2)_e; D-Xylulose5-phosphate; Geranylgeranyl diphosphate; Anteiso-C17:1 CoA; alpha-Linolenoyl-ACP; Nonaprenyl-4-hydroxybenzoate; Thyminose; tRNA containing N7-methylguanine; Oxidized ferredoxin_e; Deamido-NAD; UDP-N-acetylmuramoyl-L-alanyl-D-glutamyl-L-lysyl-D-alanyl-D-alanine; dGDP; Thymidine; GDP; 1,2-Diacyl-3-beta-D-galactosyl-sn-glycerol (n-C18:1)_e; L-Methionine; Reduced ferredoxin_e; meso-2,6-Diaminopimelate; 1,2-Diacyl-3-beta-D-galactosyl-sn-glycerol (n-C16)_e; L-Arginyl-tRNA; Digalactosyl-diacylglycerol(n-C18:3)_e; ocdca; Orotate; Acetyl-ACP; Tetradecenoyl-CoA; 3-oxododecanoyl-acp; Q; Neurosporene; UDP-N-acetylmuramoyl-L-alanyl-gamma-D-glutamyl-L-lysine; LL-2,6-Diaminopimelate; two linked disacharide pentapeptide and tripeptide murein units (uncrosslinked, middle of chain); Lipid A disaccharide; GM2; N-Acetyl-D-chondrosamine; Phosphatidylglycerol dioctadec-11-enoyl; Dephospho-CoA; Porphobilinogen; beta-Carotene.

Boundary reactions, extracellular, leaves the system: dTDP-rhamnose; tRNA(Asn); Demethylphylloquinone; Malonyl-CoA; 1,2-Diacyl-sn-glycerol (dioctadec-9-12-15-trienoyl, n-C18:3)_e; C15812; Sulfoquinovosyldiacylglycerol (n-C14:0)_e; GDP-4-dehydro-D-rhamnose; Ribose 1-phosphate; Base Q; Precorrin 2; 4--cytidine5-diphospho-2-C-methyl-D-erythritol; N-Acetyl-D-mannosamine; N-Acetyl-D-glucosamine; CoA; 5-10-Methenyltetrahydrofolate; dATP; IMP; 10-Formyltetrahydrofolate; Mg-Protoporphyrin IX 13-monomethyl ester; beta-Alanine; Carbamoylphosphate; Pyridoxal phosphate; 6-Pyruvoyltetrahydropterin; Acetate; C15811; (3Z)-Phycocyanobilin; CDP-1,2-dioctadec-9-12-15-trienoylglycerol_e; Farnesyldiphosphate; 5-10-Methylenetetrahydrofolate; Digalactosyl-diacylglycerol(n-C18:2)_e; Oxidized plastocyanin; H2O2; ACP; tRNA-Glu; Chlorophyll a; Acetaldehyde; Anteiso-C15:0 CoA; Asp-tRNA(Asn); fa3; Guanosine; 4-Hydroxy-L-glutamate; Ferricytochrome c6_e; tRNA(Asp); O-Acetyl-L-homoserine; 1,2-dioctadecanoyl-sn-glycerol 3-phosphate; S-aminomethyldihydrolipoamide; two linked disacharide tetrapeptide murein units (uncrosslinked, middle of chain); L-Glutamine; dCMP; cis-11-Hexdecenal_e; Trihexosylceramide; Precorrin 8; (R)-3-Hydroxyoctanoyl-[acyl-carrier protein]; Adenosylcobyric acid; tRNA(Met); Sirohydrochlorin; Riboflavin; 3-oxohexadecanoyl-acp; CDPtyvelose; Pyridoxamine phosphate; GABA; Phosphatidylglycerophosphate (dioctadec-9-12-15-trienoyl, n-C18:3)_e; CDP-1,2-ditetradecanoylglycerol; UroporphyrinogenIII; tRNA(Pro); Succinylbenzoate; Sedoheptulose 1,7-bisphosphate; AMP; CDP-glucose; gamma-Tocopherol; Methanamine; NAD; tRNA(Cys).

Boundary reactions, extracellular, both ways: Fe2+; fe3; Mg; Biliverdin; N2; Phosphate; Na+; Cu2+; Arsenite; H2O; Calomide; O2; H2S_e; Ca2+; Sulfite; K+; Ni2+; Photosystem 1 photon_e; Sulfate; PPi.

Boundary reactions, cytosol, both ways: S.